Porphyrin and chlorophyll metabolism in Rhodotorula toruloides NP11
Subsystem of Rhodosporidium toruloides-GEM_v1.3.0 (SysBioChalmers/MESBcourse), a genome-scale metabolic model of Rhodotorula toruloides NP11. It holds 20 reactions and 18 genes.
The model file names no subsystems; reactions are grouped by the subsystem or pathway that their identifiers have in BiGG, VMH, KEGG or MetaCyc, so a group may be only a fragment of its pathway.

1. 5-aminolevulinate synthase (r_0081), EC 2.3.1.37
   29.2494 prot_M7WSY2 [cytoplasm] + H+ [mitochondrion] + L-glycine [mitochondrion] + succinyl-CoA [mitochondrion] -> 5-aminolevulinate [mitochondrion] + CO2 [mitochondrion] + CoA [mitochondrion]
   Genes: RHTO_02047
   Note: Included by getModelFromHomology

2. glutamyl-tRNA synthetase (r_0479), EC 6.1.1.17
   11.6783 prot_M7XIT2 + ATP + L-glutamate + tRNA(Glu) -> AMP + diphosphate + Glu-tRNA(Glu)  (cytoplasm)
   Genes: RHTO_03621
   Note: Included by getModelFromHomology

3. glutamyl-tRNA synthetase (r_0480), EC 6.1.1.17
   8.0976 prot_M7WX37 [cytoplasm] + ATP [mitochondrion] + L-glutamate [mitochondrion] + tRNA(Glu) [mitochondrion] -> AMP [mitochondrion] + diphosphate [mitochondrion] + Glu-tRNA(Glu) [mitochondrion]
   Genes: RHTO_08004
   Note: Included by getModelFromHomology

4. porphobilinogen synthase (r_0935), EC 4.2.1.24
   0.659265 prot_M7X6Z4 + 2 5-aminolevulinate -> H+ + 2 H2O + porphobilinogen  (cytoplasm)
   Genes: RHTO_04450
   Note: Included by getModelFromHomology

5. hydroxymethylbilane synthase (r_0557), EC 2.5.1.61
   66.8467 prot_M7WXK9 + H2O + 4 porphobilinogen -> 4 ammonium + preuroporphyrinogen  (cytoplasm)
   Genes: RHTO_08149
   Note: Included by getModelFromHomology

6. uroporphyrinogen-III synthase (r_1083), EC 4.2.1.75
   0.0106957 prot_M7X9Q9 + preuroporphyrinogen -> H2O + uroporphyrinogen III  (cytoplasm)
   Genes: RHTO_03383
   Note: Included by getModelFromHomology

7. uroporphyrinogen decarboxylase (uroporphyrinogen III) (r_1081), EC 4.1.1.37
   39.5224 prot_M7X998 + 4 H+ + uroporphyrinogen III -> 4 CO2 + coproporphyrinogen III  (cytoplasm)
   Genes: RHTO_03490
   Note: Included by getModelFromHomology

8. coproporphyrinogen oxidase (O2 required) (r_0304), EC 1.3.3.3
   813.333 prot_M7WQC9 + coproporphyrinogen III + 2 H+ + oxygen -> 2 CO2 + 2 H2O + protoporphyrinogen  (cytoplasm)
   Genes: RHTO_03472
   Note: Included by getModelFromHomology

9. uroporphyrinogen methyltransferase (r_1082), EC 2.1.1.107
   0.534481 prot_M7XHH2 + 2 S-adenosyl-L-methionine + uroporphyrinogen III -> H+ + precorrin-2 + 2 S-adenosyl-L-homocysteine  (cytoplasm)
   Genes: RHTO_07676
   Note: Included by getModelFromHomology

10. sirohydrochlorin dehydrogenase (r_0998), EC 1.3.1.76, 4.99.1.4
   222.778 prot_M7XCF3 + NAD + precorrin-2 -> H+ + NADH + sirohydrochlorin  (cytoplasm)
   Genes: RHTO_01915
   Note: Included by getModelFromHomology

11. sirohydrochlorin ferrochetalase (r_0999), EC 1.3.1.76, 4.99.1.4
   222.778 prot_M7XCF3 + iron(2+) + sirohydrochlorin -> 3 H+ + siroheme  (cytoplasm)
   Genes: RHTO_01915
   Note: Included by getModelFromHomology

12. protoporphyrinogen oxidase (r_0942), EC 1.3.3.4
   1.30043 prot_M7XEX0 [cytoplasm] + 3 oxygen [mitochondrion] + 2 protoporphyrinogen [mitochondrion] -> 6 H2O [mitochondrion] + 2 protoporphyrin [mitochondrion]
   Genes: RHTO_00658
   Note: Included by getModelFromHomology

13. ferrochelatase (r_0436), EC 4.99.1.1
   28.1875 prot_M7X476 [cytoplasm] + iron(2+) [mitochondrion] + protoporphyrin [mitochondrion] -> ferroheme b [mitochondrion] + 2 H+ [mitochondrion]
   Genes: RHTO_05995
   Note: Included by getModelFromHomology

14. Heme O synthase (r_0531), EC 2.5.1.-
   21.4192 prot_M7WGF6 [cytoplasm] + farnesyl diphosphate [mitochondrion] + ferroheme b [mitochondrion] + H2O [mitochondrion] -> diphosphate [mitochondrion] + heme o [mitochondrion]
   Genes: RHTO_04291
   Note: Included by getModelFromHomology

15. heme O monooxygenase (r_0530_EXP_1), EC 1.18.1.6
   0.632693 prot_M7X6L4 [cytoplasm] + 0.233236 prot_M7XYT4 [cytoplasm] + heme o [mitochondrion] + NADH [mitochondrion] + oxygen [mitochondrion] -> H2O [mitochondrion] + heme a [mitochondrion] + NAD [mitochondrion]
   Genes: RHTO_04491 and RHTO_03202
   Note: Included by getModelFromHomology

16. heme O monooxygenase (r_0530_EXP_2), EC 1.18.1.6
   0.625228 prot_M7XIY2 [cytoplasm] + heme o [mitochondrion] + NADH [mitochondrion] + oxygen [mitochondrion] -> H2O [mitochondrion] + heme a [mitochondrion] + NAD [mitochondrion]
   Genes: RHTO_06903
   Note: Included by getModelFromHomology

17. Cytochrome c apocytochrome-c-lyase (reversible) (r_4152_REV_EXP_1), EC 4.4.1.-, 4.4.1.17
   0.000681804 prot_M7XLF1 [cytoplasm] + ferroheme b [mitochondrion] + Apocytochrome c [mitochondrion] -> Cytochrome c [mitochondrion]
   Genes: RHTO_02286
   Note: Included by getModelFromHomology

18. Cytochrome c apocytochrome-c-lyase (r_4152_EXP_1), EC 4.4.1.-, 4.4.1.17
   0.000681804 prot_M7XLF1 [cytoplasm] + Cytochrome c [mitochondrion] -> ferroheme b [mitochondrion] + Apocytochrome c [mitochondrion]
   Genes: RHTO_02286
   Note: Included by getModelFromHomology

19. Cytochrome c apocytochrome-c-lyase (reversible) (r_4152_REV_EXP_2), EC 4.4.1.-, 4.4.1.17
   0.000736151 prot_M7WXN3 [cytoplasm] + ferroheme b [mitochondrion] + Apocytochrome c [mitochondrion] -> Cytochrome c [mitochondrion]
   Genes: RHTO_07696
   Note: Included by getModelFromHomology

20. Cytochrome c apocytochrome-c-lyase (r_4152_EXP_2), EC 4.4.1.-, 4.4.1.17
   0.000736151 prot_M7WXN3 [cytoplasm] + Cytochrome c [mitochondrion] -> ferroheme b [mitochondrion] + Apocytochrome c [mitochondrion]
   Genes: RHTO_07696
   Note: Included by getModelFromHomology